Vitamin B6 metabolism in Clostridium phytofermentans (strain ATCC 700394 / DSM 18823 / ISDg)
Subsystem of Path2Models BMID000000141295, a genome-scale metabolic model of Clostridium phytofermentans (strain ATCC 700394 / DSM 18823 / ISDg). It holds 15 reactions and 9 genes.
The model assigns no subsystems; reactions are grouped by the KEGG pathway of their KEGG reaction, so a group may be only a fragment of its pathway. Arrows are two-way because the pipeline did not curate directions.

1. ATP:pyridoxal 5'-phosphotransferase (MNXR4534_i), EC 2.7.1.35
   H(+) + pyridoxamine 5'-phosphate(1-) + ADP <=> ATP + pyridoxaminium(1+)  (intracellular)
   Genes: Cphy_0990 or Cphy_3710

2. pyridoxamine-5'-phosphate phosphohydrolase (MNXR3064_i), EC 3.1.3.74
   H2O + pyridoxamine 5'-phosphate(1-) <=> pyridoxaminium(1+) + phosphate  (intracellular)
   Genes: Cphy_0990 or Cphy_3710

3. ATP:pyridoxine 5'-phosphotransferase (MNXR4539_i), EC 2.7.1.-, 2.7.1.35
   H(+) + pyridoxine 5'-phosphate(2-) + ADP <=> ATP + pyridoxine  (intracellular)
   Genes: Cphy_0990 or Cphy_3710

4. pyridoxine-5'-phosphate phosphohydrolase (MNXR4141_i), EC 3.1.3.74
   H2O + pyridoxine 5'-phosphate(2-) <=> pyridoxine + phosphate  (intracellular)
   Genes: Cphy_0990 or Cphy_3710

5. Pyridoxamine-5'-phosphate:oxygen oxidoreductase (deaminating) (MNXR4532_i), EC 1.4.3.5
   H2O + pyridoxamine 5'-phosphate(1-) + dioxygen <=> NH4(+) + pyridoxal 5'-phosphate + hydrogen peroxide  (intracellular)
   Genes: MetaCyc_GHCL_1338_MONOMER or MetaCyc_GHCL_2600_MONOMER

6. ATP:pyridoxal 5'-phosphotransferase (MNXR4538_i), EC 2.7.1.35
   H(+) + pyridoxal 5'-phosphate + ADP <=> ATP + pyridoxal  (intracellular)
   Genes: Cphy_0990 or Cphy_3710

7. pyridoxal-5'-phosphate phosphohydrolase (MNXR4543_i), EC 3.1.3.74
   pyridoxal + phosphate <=> pyridoxal 5'-phosphate + H2O  (intracellular)
   Genes: Cphy_0990 or Cphy_3710

8. Pyridoxine 5-phosphate:oxygen oxidoreductase (MNXR4138_i), EC 1.4.3.5
   dioxygen + pyridoxine 5'-phosphate(2-) <=> pyridoxal 5'-phosphate + hydrogen peroxide  (intracellular)

9. R07406 (MNXR60406_i), EC 1.1.1.262
   2 H(+) + (2S)-2-amino-3-oxo-4-(phosphonatooxy)butanoate <=> 3-ammonio-2-oxopropyl phosphate(1-) + CO(2)  (intracellular)

10. pyridoxine 5'-phosphate synthase (MNXR8716_i), EC 2.6.99.2
   H(+) + 2 H2O + pyridoxine 5'-phosphate(2-) + phosphate <=> 3-ammonio-2-oxopropyl phosphate(1-) + 1-deoxy-D-xylulose 5-phosphate(2-)  (intracellular)

11. O-Phospho-4-hydroxy-L-threonine phospho-lyase (adding water) (MNXR239_i), EC 4.2.3.1
   H2O + 4-(phosphonooxy)-L-threonine <=> 4-hydroxy-L-threonine + phosphate  (intracellular)
   Genes: Cphy_3511

12. O-Phospho-4-hydroxy-L-threonine:2-oxoglutarate aminotransferase (MNXR32039_i), EC 2.6.1.52
   2-oxoglutarate + 4-(phosphonooxy)-L-threonine <=> (R)-3-hydroxy-2-oxo-4-(phosphonatoooxy)butanoate + L-glutamate  (intracellular)
   Genes: Cphy_3383 or MetaCyc_GHCL_3443_MONOMER

13. 4-phospho-D-erythronate:NAD+ 2-oxidoreductase (MNXR4160_i), EC 1.1.1.290
   H(+) + NADH(2-) + (R)-3-hydroxy-2-oxo-4-(phosphonatoooxy)butanoate <=> 4-O-phosphonato-D-erythronate(3-) + NAD(+)  (intracellular)
   Genes: MetaCyc_GHCL_936_MONOMER

14. D-erythrose 4-phosphate:NAD+ oxidoreductase (MNXR1822_i), EC 1.2.1.72
   H2O + D-erythrose 4-phosphate(2-) + NAD(+) <=> 2 H(+) + NADH(2-) + 4-O-phosphonato-D-erythronate(3-)  (intracellular)
   Genes: MetaCyc_GHCL_2928_MONOMER

15. NAD-dependent threonine 4-phosphate dehydrogenase (MNXR56517_i), EC 1.1.1.262
   2 H(+) + NADH(2-) + (2S)-2-amino-3-oxo-4-(phosphonatooxy)butanoate <=> 4-(phosphonooxy)-L-threonine + NAD(+)  (intracellular)

Genes: Cphy_0990, Cphy_3710, Cphy_3511, Cphy_3383, MetaCyc_GHCL_3443_MONOMER, MetaCyc_GHCL_1338_MONOMER, MetaCyc_GHCL_2600_MONOMER, MetaCyc_GHCL_936_MONOMER, MetaCyc_GHCL_2928_MONOMER